Pentose and glucuronate interconversions in Lactiplantibacillus plantarum
Subsystem of Lactobacillus plantarum strain 80 (Tjmoutinho/Lactobacillus), a genome-scale metabolic model of Lactiplantibacillus plantarum. It holds 12 reactions and 16 genes.
The model file names no subsystems; reactions are grouped by the subsystem or pathway that their identifiers have in BiGG, VMH, KEGG or MetaCyc, so a group may be only a fragment of its pathway.

- NAD + Xylitol <=> NADH + H+ + D-Lyxulose in the cytosol. Xylitol:NAD+ 2-oxidoreductase (D-xylulose-forming) (EC 1.1.1.9), encoded by 1590_._157_._peg_._1228.
- Xylose <=> D-Lyxulose in the cytosol. D-xylose aldose-ketose-isomerase (EC 5.3.1.5), encoded by 1590_._157_._peg_._2890.
- ATP + D-Ribulose <=> ADP + H+ + D-Ribulose5-phosphate in the cytosol. ATP:D-ribulose 5-phosphotransferase (EC 2.7.1.16, 2.7.1.47), encoded by 1590_._157_._peg_._2945 or 1590_._157_._peg_._2836.
- UTP + Glucose-1-phosphate <=> PPi + UDP-glucose in the cytosol. UTP:alpha-D-glucose-1-phosphate uridylyltransferase (EC 2.7.7.9), encoded by 1590_._157_._peg_._2768.
- NAD + 2-keto-3-deoxygluconate <=> NADH + H+ + 2,5-Diketo-3-deoxy-D-gluconate in the cytosol. 2-Dehydro-3-deoxy-D-gluconate:NAD+ 5-oxidoreductase (EC 1.1.1.125, 1.1.1.127), encoded by 1590_._157_._peg_._1598 or 1590_._157_._peg_._1598.
- ATP + L-Lyxulose <=> ADP + H+ + L-Xylulose 1-phosphate in the cytosol. ATP:L-xylulose 1-phosphotransferase (EC 2.7.1.5), encoded by 1590_._157_._peg_._2810.
- L-Xylulose 1-phosphate <=> Glycerone-phosphate + Glycolaldehyde in the cytosol. L-xylulose 1-phosphate glycolaldehyde-lyase (glycerone-phosphate-forming) (EC 4.1.2.19), encoded by 1590_._157_._peg_._2950 or 1590_._157_._peg_._690.
- NADP + L-Lyxitol <=> NADPH + H+ + L-Arabinose in the cytosol. L-Arabitol:NADP+ 1-oxidoreductase (EC 1.1.1.21), encoded by 1590_._157_._peg_._2869 or 1590_._157_._peg_._3015.
- L-Arabinose <=> L-Ribulose in the cytosol. L-Arabinose aldose-ketose-isomerase (EC 5.3.1.4), encoded by 1590_._157_._peg_._2947 or 1590_._157_._peg_._881.
- ATP + L-Ribulose <=> ADP + H+ + L-ribulose-5-phosphate in the cytosol. ATP:L-ribulose 5-phosphotransferase (EC 2.7.1.16), encoded by 1590_._157_._peg_._2945.
- L-ribulose-5-phosphate <=> D-Xylulose5-phosphate in the cytosol. L-ribulose-5-phosphate 4-epimerase (EC 5.1.3.4), encoded by 1590_._157_._peg_._2946.
- L-ribulose-5-phosphate <=> L-Xylulose 5-phosphate in the cytosol. L-ribulose-5-phosphate 3-epimerase (EC 5.-.-.-, 5.1.3.1, 5.1.3.22), encoded by 1590_._157_._peg_._1586 or 1590_._157_._peg_._1773.